Pathway: Folate biosynthesis - Cellulomonas sp. ATA003
KEGG pathway cela00790
Organism: Cellulomonas sp. ATA003 (Prokaryotes > Bacteria > Actinomycetota > Cellulomonas)
Derived from the reference map by orthology, which does not show that the pathway is active here.
Only part of this genome's gene assignments is listed here.
Class: Metabolism > Metabolism of cofactors and vitamins

Reactions
* GTP => 2,5-Diamino-6-(5-phospho-D-ribosylamino)pyrimidin-4(3H)-one. GTP + 4 H2O <=> Formate + 2,5-Diamino-6-(5-phospho-D-ribosylamino)pyrimidin-4(3H)-one + 2 Orthophosphate (R00425, EC 3.5.4.25). Catalysed by 3,4-dihydroxy 2-butanone 4-phosphate synthase / GTP cyclohydrolase II: ribA (REH70_10150).
* (8S)-3',8-Cyclo-7,8-dihydroguanosine 5'-triphosphate => Precursor Z. (8S)-3',8-Cyclo-7,8-dihydroguanosine 5'-triphosphate + H2O <=> Precursor Z + Diphosphate (R11372, EC 4.6.1.17). Catalysed by cyclic pyranopterin monophosphate synthase: moaC (REH70_09150).
